iND750_with_groups (cnapy-org/metabolic-pathway-maps): Xylose Metabolism
Organism: Saccharomyces cerevisiae S288C
3 reactions and 3 genes.

- Nicotinamide adenine dinucleotide phosphate - reduced + H+ + D-Xylose => Xylitol + Nicotinamide adenine dinucleotide phosphate in the cytosol. Xylose reductase (EC 1.1.1.21, 1.1.1.307), encoded by GRE3.
- Nicotinamide adenine dinucleotide + Xylitol => H+ + D-Xylulose + Nicotinamide adenine dinucleotide - reduced in the cytosol. Xylitol dehydrogenase  D xyulose forming (EC 1.1.1.14, 1.1.1.9), encoded by XYL2.
- D-Xylulose + ATP => ADP + D-Xylulose 5-phosphate + H+ in the cytosol. Xylulokinase (EC 2.7.1.17), encoded by XKS1.